Listeria_grayi_DSM_20601 (opencobra/cobratoolbox): Propanoate metabolism
Organism: Listeria grayi DSM 20601
3 reactions and 3 genes.

reaction | equation | compartment | EC | gene rule | PMID
OBTFL: 2-Oxobutanoate formate lyase | CoA + 2-Oxobutanoate => Formate + Propanoyl-CoA | cytosol | 2.3.1, 2.3.1.54 | 525367.9.peg.498 | -
PTA2: Phosphate acetyltransferase | phosphate + Propanoyl-CoA => CoA + Propanoyl phosphate | cytosol | 2.3.1.222, 2.3.1.8 | 525367.9.peg.871 | -
PPAKr: Propionate kinase | ADP + Propanoyl phosphate <=> ATP + propionate | cytosol | 2.7.2.15 | 525367.9.peg.303 | -